Fatty acid biosynthesis in Yarrowia lipolytica
Subsystem of Genome-scale model of Yarrowia lipolytica W29 (yhong075-sketch/iyali26_gem), a genome-scale metabolic model of Yarrowia lipolytica. It holds 18 reactions and 9 genes.

reaction | equation | compartment | EC | gene rule | PMID
acetyl-Coa carboxylase | ATP + acetyl-CoA + bicarbonate + H+_p+1 → phosphate + ADP + malonyl-CoA | mitochondria | 6.4.1.2 | COBRAProtein85 [YALI1C15991g] | -
malonyl-CoA-ACP transacylase | ACP1 + malonyl-CoA ⇌ CoA + carboxyacetyl-ACP | mitochondria | 2.3.1.39, 2.3.1.-, 2.3.1.86, 2.3.1.85, 2.3.1.0 | (COBRAProtein81 [YALI1F38317g] and COBRAProtein75 [YALI1A20089g] and COBRAProtein76 [YALI1C26939g] and COBRAProtein77 [YALI1D18037g]) or (COBRAProtein78 [YALI1D32594g] and COBRAProtein80 [YALI1F37498g] and COBRAProtein79 [YALI1E22262g]) | -
B-ketoacyl-ACP synthase (acetoacetyl-ACP) | H+_p+1 + acetyl-ACP + carboxyacetyl-ACP → CO2 + ACP1 + acetoacetyl-ACP | mitochondria | - | COBRAProtein81 [YALI1F38317g] and COBRAProtein77 [YALI1D18037g] | -
3-oxoacyl-ACP reductase (3-hydroxybutanoyl-ACP) | H+_p+1 + NADPH + acetoacetyl-ACP → NADP(+)_C21H28N7O17P3 + 3-hydroxybutanoyl-ACP | mitochondria | - | COBRAProtein80 [YALI1F37498g] | -
3-hydroxyacyl-thioester dehydratase (trans-but-2-enoyl-ACP) | 3-hydroxybutanoyl-ACP ⇌ H2O + trans-but-2-enoyl-ACP | mitochondria | - | COBRAProtein75 [YALI1A20089g] | -
enoyl-ACP reductase (butanoyl-ACP) | H+_p+1 + NADPH + trans-but-2-enoyl-ACP → NADP(+)_C21H28N7O17P3 + butanoyl-ACP | mitochondria | - | COBRAProtein76 [YALI1C26939g] | -
B-ketoacyl-ACP synthase (3-oxo-hexanoyl-ACP) | H+_p+1 + carboxyacetyl-ACP + butanoyl-ACP → CO2 + ACP1 + 3-oxo-hexanoyl-ACP | mitochondria | - | COBRAProtein81 [YALI1F38317g] and COBRAProtein77 [YALI1D18037g] | -
3-oxoacyl-ACP reductase (3-hydroxyhexanoyl-ACP) | H+_p+1 + NADPH + 3-oxo-hexanoyl-ACP → NADP(+)_C21H28N7O17P3 + 3-hydroxyhexanoyl-ACP | mitochondria | - | COBRAProtein80 [YALI1F37498g] | -
3-hydroxyacyl-thioester dehydratase (trans-hex-2-enoyl-ACP) | 3-hydroxyhexanoyl-ACP ⇌ H2O + trans-hex-2-enoyl-ACP | mitochondria | - | COBRAProtein75 [YALI1A20089g] | -
enoyl-ACP reductase (hexanoyl-ACP) | H+_p+1 + NADPH + trans-hex-2-enoyl-ACP → NADP(+)_C21H28N7O17P3 + hexanoyl-ACP | mitochondria | - | COBRAProtein76 [YALI1C26939g] | -
B-ketoacyl-ACP synthase (3-oxo-octanoyl-ACP) | H+_p+1 + carboxyacetyl-ACP + hexanoyl-ACP → CO2 + ACP1 + 3-oxo-octanoyl-ACP | mitochondria | - | COBRAProtein81 [YALI1F38317g] and COBRAProtein77 [YALI1D18037g] | -
3-oxoacyl-ACP reductase (3-hydroxyoctanoyl-ACP) | H+_p+1 + NADPH + 3-oxo-octanoyl-ACP → NADP(+)_C21H28N7O17P3 + 3-hydroxyoctanoyl-ACP | mitochondria | - | COBRAProtein80 [YALI1F37498g] | -
3-hydroxyacyl-thioester dehydratase (trans-oct-2-enoyl-ACP) | 3-hydroxyoctanoyl-ACP ⇌ H2O + trans-oct-2-enoyl-ACP | mitochondria | - | COBRAProtein75 [YALI1A20089g] | -
enoyl-ACP reductase (octanoyl-ACP) | H+_p+1 + NADPH + trans-oct-2-enoyl-ACP → NADP(+)_C21H28N7O17P3 + octanoyl-ACP | mitochondria | - | COBRAProtein76 [YALI1C26939g] | -
acetyl-CoA ACP transacylase | acetyl-CoA + ACP1 ⇌ CoA + acetyl-ACP | mitochondria | 2.3.1.38, 2.3.1.41, 2.3.1.-, 2.3.1.86, 2.3.1.179, 2.3.1.85, 2.3.1.180 | (COBRAProtein81 [YALI1F38317g] and COBRAProtein75 [YALI1A20089g] and COBRAProtein76 [YALI1C26939g] and COBRAProtein77 [YALI1D18037g]) or (COBRAProtein78 [YALI1D32594g] and COBRAProtein80 [YALI1F37498g] and COBRAProtein79 [YALI1E22262g]) | -
acetyl-CoA carboxylase | acetyl-CoA + ATP + bicarbonate + H+_p+1 → phosphate + ADP + malonyl-CoA | cytoplasm | 6.4.1.2 | COBRAProtein85 [YALI1C15991g] and COBRAProtein86 [YALI1E35955g] | -
Acetyl-CoA:malonate CoA-transferase | acetyl-CoA + malonate + 2 H+_p+1 ⇌ acetate + malonyl-CoA | cytoplasm | 2.8.3.3 | - | -
malonyl-CoA:pyruvate carboxytransferase | pyruvate + malonyl-CoA ⇌ acetyl-CoA + oxaloacetate | cytoplasm | 2.1.3.1 | - | -

Genes: COBRAProtein81, COBRAProtein75, COBRAProtein76, COBRAProtein77, COBRAProtein78, COBRAProtein80, COBRAProtein79, COBRAProtein85, COBRAProtein86